One subsystem of Diaphorobacter-nitroreducens (paromita98/RECONSTRUCTION-OF-GENOME-SCALE-METABOLIC-MODEL), a genome-scale metabolic model of Diaphorobacter nitroreducens: 13 reactions and 6 genes.

1. Pyridoxamine-5'-phosphate:oxygen oxidoreductase (deaminating), EC 1.4.3.5
   H2O + O2 + Pyridoxamine phosphate => H2O2 + NH3 + Pyridoxal phosphate  (cytosol)
   Genes: NZ_CP016278_1_915679_915053

2. pyridoxine 5'-phosphate oxidase (anaerboic, EC 1.4.3.5
   NAD + Pyridoxine phosphate <=> H+ + NADH + Pyridoxal phosphate  (cytosol)
   Genes: NZ_CP016278_1_915679_915053

3. Pyridoxamine:oxygen oxidoreductase (deaminating), EC 1.4.3.5
   H2O + O2 + PM => H2O2 + NH3 + Pyridoxal  (cytosol)
   Genes: NZ_CP016278_1_915679_915053

4. Pyridoxine:oxygen oxidoreductase (deaminating), EC 1.4.3.5
   O2 + Pyridoxol => H2O2 + Pyridoxal  (cytosol)
   Genes: NZ_CP016278_1_2751346_2749763 or NZ_CP016278_1_915679_915053

5. D-erythrose 4-phosphate:NAD+ oxidoreductase, EC 1.2.1.72
   H2O + NAD + D-Erythrose4-phosphate <=> 2 H+ + NADH + 4-Phosphoerythronate  (cytosol)
   Genes: NZ_CP016278_1_3494482_3493493

6. 4-phospho-D-erythronate:NAD+ 2-oxidoreductase, EC 1.1.1.290
   NAD + 4-Phosphoerythronate <=> H+ + NADH + 2-Oxo-3-hydroxy-4-phosphobutanoate  (cytosol)

7. O-Phospho-4-hydroxy-L-threonine:2-oxoglutarate aminotransferase, EC 2.6.1.52
   2-Oxoglutarate + 4-(Phosphonooxy)-threonine <=> L-Glutamate + 2-Oxo-3-hydroxy-4-phosphobutanoate  (cytosol)
   Genes: NZ_CP016278_1_1546748_1547848

8. 3-Phosphoserine:2-oxoglutarate aminotransferase, EC 2.6.1.52
   2-Oxoglutarate + phosphoserine <=> L-Glutamate + 3-Phosphonooxypyruvate  (cytosol)
   Genes: NZ_CP016278_1_1546748_1547848

9. 1-Deoxy-D-xylulose-5-phosphate pyruvate-lyase (carboxylating), EC 2.2.1.7, 4.1.3.37
   H+ + Pyruvate + Glyceraldehyde3-phosphate => CO2 + 1-deoxy-D-xylulose5-phosphate  (cytosol)
   Genes: NZ_CP016278_1_2195418_2193604

10. pyridoxine 5'-phosphate synthase, EC 2.6.99.2
   1-deoxy-D-xylulose5-phosphate + 3-Amino-2-oxopropyl phosphate => 2 H2O + Phosphate + H+ + Pyridoxine phosphate  (cytosol)

11. Pyridoxine 5-phosphate:oxygen oxidoreductase (deaminating), EC 1.4.3.5
   O2 + Pyridoxine phosphate => H2O2 + Pyridoxal phosphate  (cytosol)
   Genes: NZ_CP016278_1_915679_915053

12. NAD-dependent threonine 4-phosphate dehydrogenase, EC 1.1.1.262
   NAD + 4-(Phosphonooxy)-threonine <=> H+ + NADH + 2-Amino-3-oxo-4-phosphonooxybutyrate  (cytosol)
   Genes: NZ_CP016278_1_2393789_2392755

13. 4-(phosphonooxy)threonine:NAD oxidoreductase, EC 1.1.1.262
   NAD + 4-(Phosphonooxy)-threonine => CO2 + NADH + 3-Amino-2-oxopropyl phosphate  (cytosol)
   Genes: NZ_CP016278_1_2393789_2392755

Genes: NZ_CP016278_1_915679_915053, NZ_CP016278_1_2751346_2749763, NZ_CP016278_1_3494482_3493493, NZ_CP016278_1_1546748_1547848, NZ_CP016278_1_2195418_2193604, NZ_CP016278_1_2393789_2392755

Subsystem: pyridoxal 5'-phosphate biosynthesis I